# Cobalamin transport and metabolism - Polynucleobacter sp. HIN6
KEGG pathway polh04980
Organism: Polynucleobacter sp. HIN6 (Prokaryotes > Bacteria > Betaproteobacteria > Polynucleobacter)
Derived from the reference map by orthology, which does not show that the pathway is active here.
Only part of this genome's gene assignments is listed here.
Class: Organismal Systems > Digestive system

Interactions and regulation (reference wiring, genes placed by orthology):
  Cobamide coenzyme activates scpA.

Genes:
  scpA (PHIN6_08460): methylmalonyl-CoA mutase [K01847; EC 5.4.99.2]
